SYN (opencobra/COBRA.papers): Glycerophospholipid metabolism
Organism: Homo sapiens
59 reactions and 114 genes.

1. Acetylcholinesterase (ACHEe), EC 3.1.1.7
   H2O + Acetylcholine → H+ + Acetate + Choline  (extracellular space)
   Genes: ACHE or ACHE
   Evidence: PMID 11283752, 1517212

2. Glycerol Kinase (GLYKm), EC 2.7.1.30
   ATP + Glycerol → H+ + ADP + Glycerol 3-Phosphate  (mitochondrion)
   Genes: GK or GK2 or GK or GK3
   Evidence: PMID 7987308

3. Mitochondrial Glycerol-3-Phosphate-Dehydrogenase (r0202m)
   NAD+ + Glycerol 3-Phosphate → H+ + NADH + Dihydroxyacetone Phosphate  (mitochondrion)
   Evidence: PMID 8549872
   Note: present in muscle. Glyceraldegyde-3-phosphate dehydrogenase in mitochondrial detected in skeletal muscle.

4. CDP-Diacylglycerol-Glycerol-3-Phosphate 3-Phosphatidyltransferase (HMR_0582), EC 2.7.8.5
   Cytidine-5'-Diphosphate-Diacylglycerol + Glycerol 3-Phosphate → H+ + Cytidine 5'-Monophosphate + Phosphatidyl Glycerol Phosphate  (mitochondrion)
   Genes: PGS1
   Evidence: PMID 10799718, 12531542, 566612

5. Transport of Phosphatidyl Glycerol Phosphate, Mitochondrial (PGPP_hsc), EC 3.2.1.18
   H2O + Phosphatidyl Glycerol Phosphate → Orthophosphate + Phosphatidylglycerol  (mitochondrion)
   Evidence: PMID 22041191
   Note: taken from adipocyte model

6. Platelet-Activating Factor Acetylhydrolase (PAFHe), EC 3.1.1.47
   H2O + 1-Alkyl 2-Acteylglycerol 3-Phosphocholine → H+ + Acetate + 1-Alkyl 2-Lysoglycerol 3-Phosphocholine  (extracellular space)
   Genes: PLA2G7
   Evidence: PMID 8675689

7. Phospholipase A2 (PLA2_2e), EC 3.1.1.4
   H2O + Phosphatidylcholine → H+ + 1-Acyl-Sn-Glycero-3-Phosphocholine + R Total 2 Position  (extracellular space)
   Genes: PLA2G5 or PLA2G1B or PLA2G12A or PLA2G2F or PLA2G2D or PLA2G2A or PLA2G10 or PLA2G2E
   Evidence: PMID 10455175, 10681567, 11031251, 11112443, 8300559, 9188469, 9272153, 9886417
   Note: phosphatidyl choline degradation NJ

8. Phosphatidylserine Decarboxylase (PSDm_hs), EC 4.1.1.65
   H+ + Phosphatidylserine → CO2 + Phosphatidylethanolamine  (mitochondrion)
   Genes: PISD
   Evidence: PMID 15052331, 9370338
   Note: modified from TV version for hs NJ

9. Phosphatidylethanolamine N-Methyltransferase (PETOHMm_hs), EC 2.1.1.17
   3 S-Adenosyl-L-Methionine + Phosphatidylethanolamine → 3 H+ + 3 S-Adenosyl-L-Homocysteine + Phosphatidylcholine  (mitochondrion)
   Genes: PEMT or PEMT or PEMT
   Evidence: PMID 9989271
   Note: for human Catalyzes three sequential methylation of phosphatidylethanolamine (PE) by AdoMet, thus producing phosphatidylcholine (PC). [Swiss-prot] NJ

10. Choline Phosphatase (PCHOLPm_hs), EC 3.1.4.4
   H2O + Phosphatidylcholine → H+ + Phosphatidate + Choline  (mitochondrion)
   Genes: PLD1
   Evidence: PMID 11481335, 8530346

11. Phosphatidate Cytidylyltransferase (CDSm), EC 2.7.7.41
   H+ + Phosphatidate + Cytidine-5'-Triphosphate → Diphosphate + Cytidine-5'-Diphosphate-Diacylglycerol  (mitochondrion)
   Genes: CDS1 or CDS2
   Note: inner mitochondrial membrane NJ

12. Glycerol:NADP+ Oxidoreductase (r0245), EC 1.1.1.72
   NADP+ + Glycerol → H+ + NADPH + D-Glyceraldehyde  (cytosol)
   Genes: AKR1B1 or AKR1A1
   Evidence: PMID 11716357, 6753936, 6815419, 8916913, 9693960

13. Lipase, Extracellular, Formation of 1-Palmitoylglycerol (LPS5e), EC 3.1.1.3
   H2O + Diglyceride → H+ + R Total + 1-Palmitoylglycerol  (extracellular space)
   Genes: LPL or CEL
   Evidence: PMID 11717312
   Note: Generic diacyl-glycerol is included as the precise fatty acid composition of dag_hs is unknown.

14. Glycerol Kinase (GLYK), EC 2.7.1.30
   ATP + Glycerol → H+ + ADP + Glycerol 3-Phosphate  (cytosol)
   Genes: GK or GK2 or GK or GK3

15. Phosphatidyl-CMP: Glycerophosphate Phosphatidyltransferase (PGPPT), EC 2.7.8.11
   Cytidine-5'-Diphosphate-Diacylglycerol + Glycerol 3-Phosphate → H+ + Cytidine 5'-Monophosphate + Phosphatidyl Glycerol Phosphate  (cytosol)
   Genes: PGS1
   Evidence: PMID 10799718

16. Phosphatidylinositol Synthase (Homo Sapiens) (CDIPTr), EC 2.7.8.11
   Cytidine-5'-Diphosphate-Diacylglycerol + Myo-Inositol ⇌ H+ + Cytidine 5'-Monophosphate + 1-Phosphatidyl-1D-Myo-Inositol  (cytosol)
   Genes: CDIPT or CDIPT
   Evidence: PMID 2425833
   Note: NJ - reversibility of enzyme found in lit by NCD

17. Phosphatidylinositol 4-Kinase (PIK4), EC 2.7.1.67
   ATP + 1-Phosphatidyl-1D-Myo-Inositol → H+ + ADP + 1-Phosphatidyl-1D-Myo-Inositol 4-Phosphate  (cytosol)
   Genes: PI4KB or PI4K2A or PI4KA
   Evidence: PMID 12324459, 164238, 8662589

18. Phosphatidylinositol 4-Phosphate 5-Kinase (PI4P5K), EC 2.7.1.68
   ATP + 1-Phosphatidyl-1D-Myo-Inositol 4-Phosphate → H+ + ADP + Phosphatidylinositol 4,5-Bisphosphate  (cytosol)
   Genes: PIKFYVE or PIP4K2B or PIKFYVE or PIP4K2C or PIP5K1A or PIP5K1C or PIP5K1B or PIP4K2B or PIP4K2A or PIKFYVE
   Evidence: PMID 164238, 7852364, 8841185, 8955136
   Note: Notice that contrary to some standards in texts, KEGG, etc, the Rtotal group accounts for the whole fatty acyl CoA (so the CHO only accounts for the core backbone), manner in which Rtotal was produced accounts for O and H balances. Formation of the Rtotal group (rxn flux)accounted for mass balance for CoA NJ changed EC from 2.7.1.149 (pail5p) to 2.7.1.68 (pail4p) - NCD

19. Sn-Glycerol-3-Phosphate: (Acceptor) 2-Oxidoreductase (HMR_0482), EC 1.1.5.3
   FAD + Glycerol 3-Phosphate → Dihydroxyacetone Phosphate + FADH2  (cytosol)
   Genes: GPD2

20. Glycerol-3-Phosphate Dehydrogenase [NAD (P)+] (HMR_0478), EC 1.1.1.94
   H+ + NADPH + Dihydroxyacetone Phosphate → NADP+ + Glycerol 3-Phosphate  (cytosol)
   Genes: GPD1
   Evidence: PMID 16460752

21. Acetylcholinesterase (HMR_0641), EC 3.1.1.7, 3.1.1.8
   H2O + Acetylcholine → H+ + Acetate + Choline  (cytosol)
   Genes: ACHE or BCHE

22. Choline Kinase (CHOLK), EC 2.7.1.32
   ATP + Choline → H+ + ADP + Choline Phosphate  (cytosol)
   Genes: CHKB or CHKA or CHKB or CHKA

23. Choline Phosphate Cytididyltransferase (CHLPCTD), EC 2.7.7.15
   H+ + Cytidine-5'-Triphosphate + Choline Phosphate → Diphosphate + Cytidine-5'-Diphosphatecholine  (cytosol)
   Genes: PCYT1A or PCYT1B

24. Choline Phosphotransferase (CEPTC), EC 2.7.8.11
   Cytidine-5'-Diphosphatecholine + Diglyceride → H+ + Cytidine 5'-Monophosphate + Phosphatidylcholine  (cytosol)
   Genes: CEPT1 or CHPT1

25. Choline Phosphatase (PCHOLP_hs), EC 3.1.4.4
   H2O + Phosphatidylcholine → H+ + Phosphatidate + Choline  (cytosol)
   Genes: PLD2 or PLD1
   Evidence: PMID 9395408, 9582313

26. Phosphatidylserine Synthase Homo Sapiens (PSSA1_hs), EC 2.7.8.8
   L-Serine + Phosphatidylcholine ⇌ Choline + Phosphatidylserine  (cytosol)
   Genes: PTDSS1
   Note: phosphatidylcholine as substrate NJ

27. Phosphatidylserine Synthase Homo Sapiens (PSSA2_hs), EC 2.7.8.8
   L-Serine + Phosphatidylethanolamine ⇌ Ethanolamine + Phosphatidylserine  (cytosol)
   Genes: PTDSS2
   Note: phosphatidylethanolamine version as substrate NJ

28. Ethanolamine Kinase (ETHAK), EC 2.7.1.82
   ATP + Ethanolamine → H+ + ADP + Ethanolamine Phosphate  (cytosol)
   Genes: CHKA or ETNK1 or CHKA or ETNK2 or CHKB

29. Phosphoethanolamine Cytidyltransferase (PETHCT), EC 2.7.7.14
   H+ + Cytidine-5'-Triphosphate + Ethanolamine Phosphate → Diphosphate + Cytidine-5'-Diphosphate-Ethanolamine  (cytosol)
   Genes: PCYT2

30. Ethanolamine Phosphotransferase (CEPTE), EC 2.7.8.1
   Cytidine-5'-Diphosphate-Ethanolamine + Diglyceride → H+ + Cytidine 5'-Monophosphate + Phosphatidylethanolamine  (cytosol)
   Genes: CEPT1

31. Phospholipase D (HMR_0642), EC 3.1.4.4
   H2O + Phosphatidylethanolamine → H+ + Ethanolamine + Phosphatidate-Ld-Pe-Pool  (cytosol)
   Genes: PLD1 or PLD3 or PLD2 or PLD4
   Evidence: PMID 1869526

32. Phosphatidate Phosphatase (HMR_0598), EC 3.1.3.4
   H2O + Phosphatidate-Ld-Pe-Pool → Orthophosphate + 1,2-Diacylglycerol-Ld-Pe-Pool  (cytosol)
   Genes: PLPP1 or LPIN2 or PLPPR2 or PLPPR4 or PLPPR3 or LPIN3 or LPIN1 or PLPP2 or PLPP5 or PLPP3 or PLPP4
   Evidence: PMID 8403799, 9370313

33. Ethanolaminephosphotransferase (HMR_0614), EC 2.7.8.1
   Cytidine-5'-Diphosphate-Ethanolamine + 1,2-Diacylglycerol-Ld-Pe-Pool → H+ + Cytidine 5'-Monophosphate + Phosphatidylethanolamine  (cytosol)
   Genes: CEPT1 or SELENOI
   Evidence: PMID 17132865

34. S-Adenosyl-L-Methionine:Phosphatidylethanolamine N-Methyltransferase (HMR_0653), EC 2.1.1.17
   S-Adenosyl-L-Methionine + Phosphatidylethanolamine → 2 H+ + S-Adenosyl-L-Homocysteine + Pe-Nme-Ld-Pool  (cytosol)
   Genes: PEMT

35. S-Adenosyl-L-Methionine:Phosphatidyl-N-Methylethanolamine N-Methyltransferase (HMR_0654), EC 2.1.1.17
   S-Adenosyl-L-Methionine + Pe-Nme-Ld-Pool → H+ + S-Adenosyl-L-Homocysteine + Phosphatidyl-N-Dimethylethanolamine  (cytosol)
   Genes: PEMT
   Evidence: PMID 12431977

36. S-Adenosyl-L-Methionine:Phosphatidyl-N-Dimethylethanolamine N-Methyltransferase (HMR_0657), EC 2.1.1.17
   S-Adenosyl-L-Methionine + Phosphatidyl-N-Dimethylethanolamine → S-Adenosyl-L-Homocysteine + Phosphatidylcholine  (cytosol)
   Genes: PEMT
   Evidence: PMID 12431977

37. S-Adenosyl-L-Methionine:Ethanolamine-Phosphate N-Methyltransferase (r0480), EC 2.1.1.103
   S-Adenosyl-L-Methionine + Ethanolamine Phosphate ⇌ H+ + S-Adenosyl-L-Homocysteine + N-Methylethanolaminium Phosphate  (cytosol)
   Evidence: PMID 2403362

38. Phospholipase A2 (PLA2_2), EC 3.1.1.4
   H2O + Phosphatidylcholine → H+ + R Total 2 Position + 1-Acyl-Sn-Glycero-3-Phosphocholine  (cytosol)
   Genes: PLA2G6 or PLA2G2A or PLA2G6 or PLA2G3 or PLA2G4A or PLA2G12A or PLA2G5 or PLA2G2F or PLA2G4B or PLA2G4E
   Evidence: PMID 9272153, 9417066
   Note: phosphatidyl choline degradation NJ

39. Lysophospholipase (LPASE)
   H2O + 1-Acyl-Sn-Glycero-3-Phosphocholine → H+ + R Total + Glycerophosphocholine  (cytosol)
   Genes: PLA2G4A or CLC or LGALS13
   Evidence: PMID 9430701
   Note: phosphatidyl choline degradation NJ

40. Glycerophosphocholine Phosphodiesterase (GPDDACHOL), EC 3.1.4.2
   H2O + Glycerophosphocholine → H+ + Choline + Glycerol 2-Phosphate  (cytosol)
   Genes: GPCPD1
   Evidence: PMID 182119, 3829393
   Note: It seems likely that glycerol 1:2-cyclic phosphate has not previously been reported as a metabolic product of glycerylphosphorylcholine and glycerylphosphorylethanolamine decomposition because of its extreme acid-lability. This means that it is quickly hydrolysed in acid protein-denaturing agents, such as trichloroacetic acid. In addition, we have established that in tissues there is an Mg2+-dependent phosphodiesterase that can rapidly open the ring and produce glycerophosphate.

41. Glycerophosphodiester Phosphodiesterase (Glycerophosphocholine) (GPDDA1), EC 3.1.4.46
   H2O + Glycerophosphocholine → H+ + Choline + Glycerol 3-Phosphate  (cytosol)

42. Sphingomyelin Synthase, Formation of Sm (D18:0/24:0) (SMS14), EC 2.7.8.27
   Phosphatidylcholine + N-Acylsphingosine → Diglyceride + Sm (D18:0/24:0), Sphingomyelin  (cytosol)
   Genes: SGMS1 or SGMS2
   Note: Sphingomyelins are synthesized by the transfer of phosphorylcholine from phosphatidylcholine to a ceramide in a reaction catalyzed by sphingomyelin synthase.

43. Diacylglycerol Phosphate Kinase (Homo Sapiens) (DAGK_hs), EC 2.7.1.107
   ATP + Diglyceride → H+ + ADP + Phosphatidate  (cytosol)
   Genes: DGKI or DGKB or DGKZ or DGKH or DGKG or DGKB or DGKZ or DGKD or DGKA or DGKH or DGKE or DGKZ or DGKB or DGKD or DGKQ

44. Phosphatidate Cytidylyltransferase (CDS), EC 2.7.7.41
   H+ + Phosphatidate + Cytidine-5'-Triphosphate → Diphosphate + Cytidine-5'-Diphosphate-Diacylglycerol  (cytosol)
   Genes: CDS1 or CDS2
   Note: ER membrane - but on cytosolic surface NJ

45. Cardiolipin Synthase (Homo Sapiens) (CLS_hs), EC 2.3.1.21
   Cytidine-5'-Diphosphate-Diacylglycerol + Phosphatidylglycerol → H+ + Cytidine 5'-Monophosphate + Cardiolipin  (cytosol)
   Genes: CRLS1
   Evidence: PMID 10799718

46. Phospholipase D (HMR_0629), EC 3.1.4.4
   H2O + Phosphatidylcholine → H+ + Choline + Phosphatidate-Ld-Pc-Pool  (cytosol)
   Genes: PLD1 or PLD3 or PLD2 or PLD4 or PLD6
   Evidence: PMID 10425394, 10818442, 1869526

47. Phosphatidate Phosphatase (HMR_0597), EC 3.1.3.4
   H2O + Phosphatidate-Ld-Pc-Pool → Orthophosphate + 1,2-Diacylglycerol-Ld-Pc-Pool  (cytosol)
   Genes: PLPP1 or LPIN2 or PLPPR2 or PLPPR4 or PLPPR3 or LPIN3 or LPIN1 or PLPP2 or PLPP5 or PLPP3 or PLPP4
   Evidence: PMID 8403799, 9370313

48. Diacylglycerol Cholinephosphotransferase (HMR_0625), EC 2.7.8.2
   Cytidine-5'-Diphosphatecholine + 1,2-Diacylglycerol-Ld-Pc-Pool → H+ + Cytidine 5'-Monophosphate + Phosphatidylcholine  (cytosol)
   Genes: CHPT1 or CEPT1
   Evidence: PMID 3029085, 6295501

49. Ethanolamine Ammonia-Lyase (Acetaldehyde-Forming) (HMR_0647), EC 4.3.1.7
   Ethanolamine → Ammonium + Acetaldehyde  (cytosol)

50. Ethanolamine-Phosphate Phospho-Lyase (Deaminating) (r0186), EC 4.2.3.2
   H2O + Ethanolamine Phosphate → Ammonium + Orthophosphate + Acetaldehyde  (cytosol)
   Genes: ETNPPL
   Evidence: PMID 5498429

51. Sphinganine-1-Phosphate Pamlmitaldehyde-Lyase Sphingolipid Metabolism (r0537), EC 4.1.2.27
   Ethanolamine Phosphate + Hexadecanal → (2S,3R)-2-Azaniumyl-3-Hydroxyoctadecyl Phosphate  (cytosol)
   Genes: SGPL1
   Evidence: PMID 11018465, 2061324, 5432798

52. Phospholipase D (RE3301C), EC 3.1.4.4
   H2O + Phosphatidylserine → H+ + Phosphatidate + L-Serine  (cytosol)
   Genes: PLD2
   Evidence: PMID 11182251

53. Platelet-Activating Factor Acetylhydrolase (PAFH), EC 3.1.1.47
   H2O + 1-Alkyl 2-Acteylglycerol 3-Phosphocholine → H+ + Acetate + 1-Alkyl 2-Lysoglycerol 3-Phosphocholine  (cytosol)
   Genes: (PAFAH2) or (PAFAH1B2 and PAFAH1B3) or (PAFAH1B2 and PAFAH1B3 and PAFAH1B1)
   Evidence: PMID 7669037, 8028668, 8955149

54. Alkyl Glycerol Phosphocholine Acetyl Transferase (PAFS)
   Acetyl Coenzyme A + 1-Alkyl 2-Lysoglycerol 3-Phosphocholine → CoA + 1-Alkyl 2-Acteylglycerol 3-Phosphocholine  (cytosol)

55. 1-Acylglycerol-3-Phosphate O-Acyltransferase (HMR_0593), EC 2.3.1.51
   Acyl Coenzyme A-Ld-Sm-Pool + 1-Acylglycerol-3P-Ld-Sm-Pool → CoA + Phosphatidate-Ld-Sm-Pool  (cytosol)
   Genes: ABHD5 or AGPAT4 or MBOAT2 or AGPAT5 or AGPAT3 or AGPAT2 or MBOAT1 or LCLAT1 or AGPAT1 or AGPAT1 or AGPAT1 or AGPAT1 or AGPAT1 or AGPAT1 or AGPAT1
   Evidence: PMID 16620771

56. Phosphatidate Phosphatase (HMR_0601), EC 3.1.3.4
   H2O + Phosphatidate-Ld-Sm-Pool → Orthophosphate + 1,2-Diacylglycerol-Ld-Sm-Pool  (cytosol)
   Genes: PLPP1 or LPIN2 or PLPPR2 or PLPPR4 or PLPPR3 or LPIN3 or LPIN1 or PLPP2 or PLPP5 or PLPP3 or PLPP4
   Evidence: PMID 8403799, 9370313

57. Triacylglycerol Lipase (HMR_0672), EC 3.1.1.3
   H2O + 1,2-Diacylglycerol-Ld-Sm-Pool → 1-Acylglycerol-Ld-Sm-Pool + Fatty-Acid-Ld-Sm-Pool  (cytosol)
   Genes: PNPLA4 or LIPE or PNPLA3 or LIPG or AADAC or DAGLA or DAGLB or PNLIPRP2 or LIPC or CEL or PNLIP or PNPLA2 or LIPF or PNLIPRP1 or PNLIPRP3
   Evidence: PMID 11812220, 15224187

58. Acylglycerol Kinase (HMR_0678), EC 2.7.1.94
   ATP + 1-Acylglycerol-Ld-Sm-Pool → H+ + ADP + 1-Acylglycerol-3P-Ld-Sm-Pool  (cytosol)
   Genes: AGK

Boundary reactions, cytosol, both ways: Phosphatidylserine.